1283.78 (emmamglass/ProbioticsAndWomensHealth): Peptidoglycan biosynthesis
Organism: Staphylococcus haemolyticus
7 reactions and 10 genes.
The model file names no subsystems; reactions are grouped by the subsystem or pathway that their identifiers have in BiGG, VMH, KEGG or MetaCyc, so a group may be only a fragment of its pathway.
Identifiers like sha:SH2210 are KEGG genes, often of other species, which seem to stand in for this genome's matching genes.

reaction | equation | compartment | EC | gene rule | PMID
Undecaprenyl-diphosphate phosphohydrolase | Bactoprenyl diphosphate + H2O -> Undecaprenylphosphate + Phosphate + 2 H+ | cytosol | 3.6.1.27 | sha:SH2210 or pce:PECL_1186 or shh:ShL2_01373 | -
Udpmurac(Oyl-L-Ala-D-Gamma-Glu-L-Lys-D-Ala-D-Ala):Undecaprenyl-Phosphate Phospho-N-Acetylmuramoyl-Pentapeptide-Transferase | UDPMurAc(oyl-L-Ala-D-gamma-Glu-L-Lys-D-Ala-D-Ala) + Undecaprenylphosphate <-> MurAc(oyl-L-Ala-D-gamma-Glu-L-Lys-D-Ala-D-Ala)-diphospho- undecaprenol + UMP | cytosol | 2.7.8.13 | sha:SH1733 | -
Udp-N-Acetylmuramoyl-L-Alanyl-Gamma-D-Glutamyl-Meso-2,6-Diaminopimeloyl-D-Alanyl-D-Alanine:Undecaprenyl-Phosphate Phospho-N-Acetylmuramoyl-Pentapeptide-Transferase | Undecaprenylphosphate + UDP-N-acetylmuramoyl-L-alanyl-D-glutamyl-6-carboxy-L-lysyl-D-alanyl- D-alanine <-> UMP + Undecaprenyl-diphospho-N-acetylmuramoyl-L-alanyl-D-glutamyl-meso-2-6-diaminopimeloyl-D-alanyl-D-alanine | cytosol | 2.7.8.13 | sha:SH1733 | -
Udp-N-Acetyl-D-Glucosamine:Undecaprenyl-Diphospho-N-Acetylmuramoyl-L-Alanyl-Gamma-D-Glutamyl-Meso-2,6-Diaminopimeloyl-D-Alanyl-D-Alanine 4-Beta-N-Acetylglucosaminlytransferase | Undecaprenyl-diphospho-N-acetylmuramoyl-L-alanyl-D-glutamyl-meso-2-6-diaminopimeloyl-D-alanyl-D-alanine + UDP-N-acetylglucosamine <-> Undecaprenyl-diphospho-N-acetylmuramoyl--N-acetylglucosamine-L-ala-D-glu-meso-2-6-diaminopimeloyl-D-ala-D-ala + UDP | cytosol | 2.4.1.227 | sha:SH1488 | -
Udp-N-Acetyl-D-Glucosamine:N-Acetyl-Alpha-D-Muramyl(Oyl-L-Ala-Gamma-D-Glu-L-Lys-D-Ala-D-Ala)-Diphosphoundecaprenol 4-Beta-N-Acetylglucosaminlytransferase | MurAc(oyl-L-Ala-D-gamma-Glu-L-Lys-D-Ala-D-Ala)-diphospho- undecaprenol + UDP-N-acetylglucosamine <-> Undecaprenyl-diphospho-N-acetylmuramoyl-(N-acetylglucosamine)-L-alanyl-gamma-D-glutamyl-L-lysyl-D-alanyl-D-alanine + UDP | cytosol | 2.4.1.227 | sha:SH1488 | -
Udp-N-Acetylmuramoyl-L-Alanyl-D-Glutamate:L-Lysine Gamma-Ligase (Adp-Forming) | L-Lysine + UDP-N-acetylmuramoyl-L-alanyl-D-glutamate + ATP -> UDP-N-acetylmuramoyl-L-alanyl-D-glutamyl-L-lysine + ADP + Phosphate + H+ | cytosol | 6.3.2.7 | sha:SH1941 | -
Udp-N-Acetylmuramoyl-L-Alanyl-D-Glutamyl-L-Lysine:Alanyl-D-Alanine Ligase (Adp-Forming) | ATP + Ala-Ala + UDP-N-acetylmuramoyl-L-alanyl-D-glutamyl-L-lysine <-> UDP-N-acetylmuramoyl-L-alanyl-D-glutamyl-L-lysyl-D-alanyl-D-alanine + ADP + Phosphate + H+ | cytosol | 6.3.2.10 | sha:SH2424 or halk:CUU95_12670 or slac:SKTS_14590 or sha:SH0955 | -

Genes: sha:SH2210, pce:PECL_1186, shh:ShL2_01373, sha:SH1941, sha:SH2424, halk:CUU95_12670, slac:SKTS_14590, sha:SH0955, sha:SH1488, sha:SH1733